EMBL GEMs Pyramidobacter piscolens W5455: Pyruvate metabolism
Organism: Pyramidobacter piscolens W5455
9 reactions and 10 genes.
The model file names no subsystems; reactions are grouped by the subsystem or pathway that their identifiers have in BiGG, VMH, KEGG or MetaCyc, so a group may be only a fragment of its pathway.

reaction | equation | compartment | EC | gene rule | PMID
ACKr: Acetate kinase | Acetate + ATP <=> Acetyl phosphate + ADP | cytosol | 2.7.2.15 | MWL86_RS09415 [WP_009164747_1] | -
PTAr: Phosphotransacetylase | Acetyl-CoA + Phosphate <=> Acetyl phosphate + CoA | cytosol | 2.3.1.8 | WP_009166232.1 | -
LacR: Lactate racemase | L-Lactate <=> D-Lactate | cytosol | 5.1.2.1 | WP_009165245.1 | -
OAADC: Oxaloacetate decarboxylase | H+ + Oxaloacetate => CO2 + Pyruvate | cytosol | 4.1.1.3 | WP_009166182.1 or (MWL86_RS09510 [WP_009164929_1] and WP_009166182.1) | -
PFL: Pyruvate formate lyase | CoA + Pyruvate => Acetyl-CoA + Formate | cytosol | 2.3.1.54 | pflB [WP_009163681_1] or (pflB [WP_009163681_1] and WP_040549989.1) | -
ACALD: Acetaldehyde dehydrogenase (acetylating) | Acetaldehyde + CoA + NAD+ <=> Acetyl-CoA + H+ + NADH | cytosol | 1.2.1.10 | WP_009164511.1 and WP_009165629.1 | -
SUCOAACTr: Succinyl-CoA:acetate CoA transferase | Acetate + Succinyl-CoA <=> Acetyl-CoA + Succinate | cytosol | 2.8.3.18 | WP_009163652.1 | -
ALCD2ir: Alcohol dehydrogenase  reverse rxn  acetaldehyde   ethanol | Acetaldehyde + H+ + NADH => Ethanol + NAD+ | cytosol | 1.1.1.71 | WP_009164511.1 | -
ALCD2x: Alcohol dehydrogenase (ethanol) | Ethanol + NAD+ <=> Acetaldehyde + H+ + NADH | cytosol | 1.1.1.71 | WP_009164511.1 | -